A KEGG organism pathway
Organism: Mycolicibacterium arabiense (Prokaryotes > Bacteria > Actinomycetota > Mycolicibacterium) (part 7 of 9)
Projected from a reference pathway through KEGG orthologs, so not all of it need apply to this organism.

Further reactions:
2-Methylpropanoyl-CoA <=> 2-Methylprop-2-enoyl-CoA. 2-Methylpropanoyl-CoA + Acceptor <=> 2-Methylprop-2-enoyl-CoA + Reduced acceptor (R02661, EC 1.3.8.5, 1.3.8.7). Catalysed by acyl-CoA dehydrogenase: MARA_06950, MARA_22640, MARA_22750, fadE1, MARA_36060, MARA_37240, MARA_43460, MARA_51890, MARA_57960, MARA_58010, MARA_58060, acd; short-chain 2-methylacyl-CoA dehydrogenase: MARA_58870.
2-Methylprop-2-enoyl-CoA <=> (S)-3-Hydroxyisobutyryl-CoA. 2-Methylprop-2-enoyl-CoA + H2O <=> (S)-3-Hydroxyisobutyryl-CoA (R04224, EC 4.2.1.17). Catalysed by enoyl-CoA hydratase: MARA_13340, MARA_19960, MARA_53920, MARA_58900; 3-hydroxyacyl-CoA dehydrogenase / enoyl-CoA hydratase / 3-hydroxybutyryl-CoA epimerase: MARA_50150.
(S)-3-Hydroxyisobutyrate <=> (S)-Methylmalonate semialdehyde. (S)-3-Hydroxyisobutyrate + NAD+ <=> (S)-Methylmalonate semialdehyde + NADH + H+ (R05066, EC 1.1.1.31). Catalysed by 3-hydroxyisobutyrate dehydrogenase: mmsB (MARA_27300).
(S)-Methylmalonate semialdehyde <=> Propanoyl-CoA. (S)-Methylmalonate semialdehyde + CoA + NAD+ <=> Propanoyl-CoA + CO2 + NADH + H+ (R00935, EC 1.2.1.27). Catalysed by malonate-semialdehyde dehydrogenase (acetylating) / methylmalonate-semialdehyde dehydrogenase: mmsA_1, mmsA_2.
(S)-Methylmalonate semialdehyde <=> Methylmalonate. (S)-Methylmalonate semialdehyde + NAD+ + H2O <=> Methylmalonate + NADH + H+ (R03869, EC 1.2.1.3). Catalysed by aldehyde dehydrogenase (NAD+): MARA_18150, MARA_24950, MARA_29110, MARA_35660, MARA_37320, MARA_49310, MARA_58330.
(S)-Methylmalonate semialdehyde <=> L-3-Aminoisobutanoate. L-3-Aminoisobutanoate + 2-Oxoglutarate <=> (S)-Methylmalonate semialdehyde + L-Glutamate (R04188, EC 2.6.1.22). Catalysed by 4-aminobutyrate aminotransferase / (S)-3-amino-2-methylpropionate transaminase / 5-aminovalerate transaminase: gabT.
2-Phenylacetamide <=> Phenylacetic acid. 2-Phenylacetamide + H2O <=> Phenylacetic acid + Ammonia (R02540, EC 3.5.1.4). Catalysed by amidase: amiE (MARA_02400), MARA_08570, MARA_18290, MARA_38700, MARA_40290, MARA_40320, MARA_41170, MARA_60570.
L-Phenylalanine <=> 2-Phenylacetamide. L-Phenylalanine + Oxygen <=> 2-Phenylacetamide + CO2 (R00698, EC 1.11.1.21). Catalysed by catalase-peroxidase: katG2 (MARA_42670).
Mandelonitrile <=> Prunasin. Prunasin + H2O <=> Mandelonitrile + D-Glucose (R02558, EC 3.2.1.21). Catalysed by beta-glucosidase: MARA_21600.
Prunasin <=> Amygdalin. Prunasin + D-Glucose <=> Amygdalin + H2O (R02985, EC 3.2.1.21). Catalysed by beta-glucosidase: MARA_21600.
Quercetin <=> Isoquercitrin. Isoquercitrin + H2O <=> Quercetin + beta-D-Glucose (R13065, EC 3.2.1.21). Catalysed by beta-glucosidase: MARA_21600.
4-Coumaryl alcohol <=> p-Hydroxyphenyl lignin (R04007, EC 1.11.1.21). Catalysed by catalase-peroxidase: katG2.
Coniferyl alcohol <=> Guaiacyl lignin (R02596, EC 1.11.1.21). Catalysed by catalase-peroxidase: katG2.
Sinapyl alcohol <=> Syringyl lignin (R03919, EC 1.11.1.21). Catalysed by catalase-peroxidase: katG2.
Itaconate <=> Itaconyl-CoA. ATP + Itaconate + CoA <=> ADP + Orthophosphate + Itaconyl-CoA (R02404, EC 6.2.1.5). Catalysed by succinyl-CoA synthetase alpha subunit: sucD; succinyl-CoA synthetase beta subunit: sucC.
Itaconate <=> Itaconyl-CoA. Succinyl-CoA + Itaconate <=> Succinate + Itaconyl-CoA (R02407, EC 2.8.3.-). Catalysed by itaconate CoA-transferase: MARA_57980.
2-Deoxy-5-keto-D-gluconic acid 6-phosphate <=> 2-Deoxy-5-keto-D-gluconic acid. 2-Deoxy-5-keto-D-gluconic acid + ATP <=> 2-Deoxy-5-keto-D-gluconic acid 6-phosphate + ADP (R05661, EC 2.7.1.92). Catalysed by 5-dehydro-2-deoxygluconokinase: MARA_59510.
D-Fructose 6-phosphate <=> D-Fructose 1,6-bisphosphate. Diphosphate + D-Fructose 6-phosphate <=> Orthophosphate + D-Fructose 1,6-bisphosphate (R00764, EC 2.7.1.90). Catalysed by ATP-dependent phosphofructokinase / diphosphate-dependent phosphofructokinase: pfkA.
D-Ribulose 5-phosphate <=> D-Ribulose. ATP + D-Ribulose <=> ADP + D-Ribulose 5-phosphate (R01526, EC 2.7.1.16). Catalysed by L-ribulokinase: araB (MARA_21880).
GTP <=> GMP. GTP + H2O <=> GMP + Diphosphate (R00426, EC 3.6.1.9). Catalysed by nucleoside triphosphate diphosphatase: mazG.
GTP <=> Guanosine 3'-diphosphate 5'-triphosphate. ATP + GTP <=> AMP + Guanosine 3'-diphosphate 5'-triphosphate (R00429, EC 2.7.6.5). Catalysed by GTP diphosphokinase / guanosine-3',5'-bis(diphosphate) 3'-diphosphatase: relA (MARA_14840).
Guanosine 3'-diphosphate 5'-triphosphate <=> Guanosine 3',5'-bis(diphosphate). Guanosine 3'-diphosphate 5'-triphosphate + H2O <=> Guanosine 3',5'-bis(diphosphate) + Orthophosphate (R03409, EC 3.6.1.11, 3.6.1.40). Catalysed by exopolyphosphatase / guanosine-5'-triphosphate,3'-diphosphate pyrophosphatase: MARA_31320, MARA_52860.
Guanosine 3',5'-bis(diphosphate) <=> GDP. Guanosine 3',5'-bis(diphosphate) + H2O <=> GDP + Diphosphate (R00336, EC 3.1.7.2). Catalysed by GTP diphosphokinase / guanosine-3',5'-bis(diphosphate) 3'-diphosphatase: relA.
GDP <=> GTP. GTP + Pyruvate <=> GDP + Phosphoenolpyruvate (R00430, EC 2.7.1.40). Catalysed by pyruvate kinase: pyk.
GTP <=> 3',5'-Cyclic GMP. GTP <=> 3',5'-Cyclic GMP + Diphosphate (R00434, EC 4.6.1.1). Catalysed by adenylate cyclase: MARA_02530, MARA_04300, MARA_06940, MARA_46530, MARA_51130, MARA_54450, MARA_56050.
Guanosine <=> Guanine. Guanosine + H2O <=> Guanine + D-Ribose (R01677, EC 3.2.2.1). Catalysed by purine nucleosidase: MARA_26420.
Guanine <=> GMP. GMP + Diphosphate <=> Guanine + 5-Phospho-alpha-D-ribose 1-diphosphate (R01229, EC 2.4.2.8). Catalysed by hypoxanthine phosphoribosyltransferase: hpt (MARA_46880).
Xanthosine <=> Xanthine. Xanthosine + H2O <=> Xanthine + D-Ribose (R02143, EC 3.2.2.1). Catalysed by purine nucleosidase: MARA_26420.
Xanthine <=> Xanthosine 5'-phosphate. Xanthosine 5'-phosphate + Diphosphate <=> Xanthine + 5-Phospho-alpha-D-ribose 1-diphosphate (R02142, EC 2.4.2.8). Catalysed by hypoxanthine phosphoribosyltransferase: hpt.
Xanthosine 5'-phosphate <=> Xanthosine. Xanthosine 5'-phosphate + H2O <=> Xanthosine + Orthophosphate (R02719, EC 3.1.3.5). Catalysed by 5'-nucleotidase: MARA_18640.
Xanthosine <=> Xanthine. Xanthosine + Orthophosphate <=> Xanthine + alpha-D-Ribose 1-phosphate (R02297, EC 2.4.2.1). Catalysed by purine-nucleoside phosphorylase: punA.
1,7-Dimethylxanthine <=> 5-Acetylamino-6-formylamino-3-methyluracil (R07940, EC 2.3.1.5). Catalysed by arylamine N-acetyltransferase: MARA_36070.
dGTP <=> dGMP. dGTP + H2O <=> dGMP + Diphosphate (R01855, EC 3.6.1.-). Catalysed by XTP/dITP diphosphohydrolase: rdgB (MARA_57230); XTP/dITP diphosphohydrolase: rdgB (MARA_57230), mazG.
dGTP <=> Deoxyguanosine. dGTP + H2O <=> Deoxyguanosine + Triphosphate (R01856, EC 3.1.5.1). Catalysed by dGTPase: dgt (MARA_60660).
Deoxyguanosine <=> dGMP. dGMP + H2O <=> Deoxyguanosine + Orthophosphate (R01968, EC 3.1.3.5). Catalysed by 5'-nucleotidase: MARA_18640.
Deoxyguanosine <=> Guanine. Deoxyguanosine + Orthophosphate <=> Guanine + 2-Deoxy-D-ribose 1-phosphate (R01969, EC 2.4.2.1). Catalysed by purine-nucleoside phosphorylase: punA.
Dihydrofolate <=> Folate. Dihydrofolate + NAD+ <=> Folate + NADH + H+ (R02235, EC 1.5.1.3). Catalysed by dihydrofolate reductase: folA.
Folate <=> Tetrahydrofolate. Tetrahydrofolate + 2 NAD+ <=> Folate + 2 NADH + 2 H+ (R00937, EC 1.5.1.3). Catalysed by dihydrofolate reductase: folA.
Folinic acid <=> 5,10-Methenyltetrahydrofolate. ATP + Folinic acid + H+ <=> ADP + Orthophosphate + 5,10-Methenyltetrahydrofolate (R02301, EC 6.3.3.2). Catalysed by 5-formyltetrahydrofolate cyclo-ligase: MARA_52010.
Tetrahydrofolate <=> 10-Formyltetrahydrofolate. L-Methionyl-tRNA + 10-Formyltetrahydrofolate <=> Tetrahydrofolate + N-Formylmethionyl-tRNA (R03940, EC 2.1.2.9). Catalysed by methionyl-tRNA formyltransferase: MARA_13390, fmt (MARA_13860).
Tetrahydrofolate <=> 5,10-Methenyltetrahydrofolate. 5'-Phosphoribosylglycinamide + 5,10-Methenyltetrahydrofolate + H2O <=> 5'-Phosphoribosyl-N-formylglycinamide + Tetrahydrofolate (R04326, EC 2.1.2.2). Catalysed by phosphoribosylglycinamide formyltransferase 1: purN.
Folate <=> Tetrahydrofolate. Tetrahydrofolate + 2 NADP+ <=> Folate + 2 NADPH + 2 H+ (R00940, EC 1.5.1.3). Catalysed by dihydrofolate reductase: folA.
Dihydrofolate <=> Folate. Dihydrofolate + NADP+ <=> Folate + NADPH + H+ (R02236, EC 1.5.1.3). Catalysed by dihydrofolate reductase: folA.
L-Methionine <=> Methanethiol. O-Acetyl-L-homoserine + Methanethiol <=> L-Methionine + Acetate (R00651, EC 2.5.1.49). Catalysed by O-acetylhomoserine (thiol)-lyase: MARA_26120.
Thiosulfate <=> Sulfite. Thiosulfate + Cyanide ion <=> Sulfite + Thiocyanate (R01931, EC 2.8.1.1). Catalysed by thiosulfate/3-mercaptopyruvate sulfurtransferase: sseA, MARA_47310, MARA_49780.
Adenylyl sulfate <=> P1,P4-Bis(5'-adenosyl)tetraphosphate. Adenylyl sulfate + ATP <=> Sulfate + P1,P4-Bis(5'-adenosyl)tetraphosphate (R01618, EC 2.7.7.53). Catalysed by ATP adenylyltransferase: MARA_15110.
AMP <=> Adenosine. ATP + Adenosine <=> ADP + AMP (R00185, EC 2.7.1.20). Catalysed by adenosine kinase: MARA_04970.
Adenosine <=> Adenine. Adenosine + H2O <=> Adenine + D-Ribose (R01245, EC 3.2.2.1). Catalysed by purine nucleosidase: MARA_26420.
Adenosine <=> Adenine. Adenosine + Orthophosphate <=> Adenine + alpha-D-Ribose 1-phosphate (R01561, EC 2.4.2.1). Catalysed by purine-nucleoside phosphorylase: punA; purine-nucleoside/S-methyl-5'-thioadenosine phosphorylase / adenosine deaminase: MARA_05430.
AMP <=> Adenine. AMP + Diphosphate <=> Adenine + 5-Phospho-alpha-D-ribose 1-diphosphate (R00190, EC 2.4.2.7). Catalysed by adenine phosphoribosyltransferase: apt (MARA_14850).
P1,P4-Bis(5'-adenosyl)tetraphosphate <=> ADP. ADP + ATP <=> Orthophosphate + P1,P4-Bis(5'-adenosyl)tetraphosphate (R00126, EC 2.7.7.53). Catalysed by ATP adenylyltransferase: MARA_15110.
ATP <=> AMP. ATP + H2O <=> AMP + Diphosphate (R00087, EC 3.6.1.9). Catalysed by nucleoside triphosphate diphosphatase: mazG.
ATP <=> 3',5'-Cyclic AMP. ATP <=> 3',5'-Cyclic AMP + Diphosphate (R00089, EC 4.6.1.1). Catalysed by adenylate cyclase: MARA_02530, MARA_04300, MARA_06940, MARA_46530, MARA_51130, MARA_54450, MARA_56050.
dATP <=> dADP. dATP + Pyruvate <=> dADP + Phosphoenolpyruvate (R01138, EC 2.7.1.40). Catalysed by pyruvate kinase: pyk.
dADP <=> dAMP. ATP + dAMP <=> ADP + dADP (R01547, EC 2.7.4.3). Catalysed by adenylate kinase: adk.
dAMP <=> Deoxyadenosine. dAMP + H2O <=> Deoxyadenosine + Orthophosphate (R02088, EC 3.1.3.5). Catalysed by 5'-nucleotidase: MARA_18640.
Deoxyadenosine <=> Deoxyinosine. Deoxyadenosine + H2O <=> Deoxyinosine + Ammonia (R02556, EC 3.5.4.4). Catalysed by adenosine deaminase: add.
Deoxyadenosine <=> Adenine. Deoxyadenosine + Orthophosphate <=> Adenine + 2-Deoxy-D-ribose 1-phosphate (R02557, EC 2.4.2.1). Catalysed by purine-nucleoside phosphorylase: punA.
Dimethyl sulfone <=> Methanesulfonic acid. Dimethyl sulfone + 2 Reduced FMN + 2 Oxygen <=> Methanesulfonic acid + Formaldehyde + 2 FMN + 2 H2O (R10203, EC 1.14.14.35). Catalysed by dimethylsulfone monooxygenase: MARA_51750.
Methanesulfonic acid <=> Sulfite. Methanesulfonic acid + Reduced FMN + Oxygen <=> FMN + Sulfite + H2O + Formaldehyde (R10206, EC 1.14.14.34, 1.14.14.5). Catalysed by FMN reductase: MARA_57680; alkanesulfonate monooxygenase: MARA_06590, MARA_08290.
Cob(I)yrinate a,c diamide <=> Adenosyl cobyrinate a,c diamide. Cob(I)yrinate a,c diamide + ATP <=> Adenosyl cobyrinate a,c diamide + Triphosphate (R05220, EC 2.5.1.17). Catalysed by cob(I)alamin adenosyltransferase: MARA_56900; cob(I)alamin adenosyltransferase: cobO.
1-(5'-Phosphoribosyl)-5-amino-4-imidazolecarboxamide <=> 5-Amino-4-imidazolecarboxyamide. 1-(5'-Phosphoribosyl)-5-amino-4-imidazolecarboxamide + Diphosphate <=> 5-Amino-4-imidazolecarboxyamide + 5-Phospho-alpha-D-ribose 1-diphosphate (R04378, EC 2.4.2.7). Catalysed by adenine phosphoribosyltransferase: apt.
Inosine <=> Hypoxanthine. Inosine + H2O <=> Hypoxanthine + D-Ribose (R01770, EC 3.2.2.1). Catalysed by purine nucleosidase: MARA_26420.
Hypoxanthine <=> Deoxyinosine. Deoxyinosine + Orthophosphate <=> Hypoxanthine + 2-Deoxy-D-ribose 1-phosphate (R02748, EC 2.4.2.1). Catalysed by purine-nucleoside phosphorylase: punA.
IMP <=> Hypoxanthine. IMP + Diphosphate <=> Hypoxanthine + 5-Phospho-alpha-D-ribose 1-diphosphate (R01132, EC 2.4.2.8). Catalysed by hypoxanthine phosphoribosyltransferase: hpt.
IMP <=> GMP. IMP + Ammonia + NADP+ <=> GMP + NADPH + H+ (R01134, EC 1.7.1.7). Catalysed by GMP reductase: MARA_09910.
Dimethylallyl diphosphate <=> tRNA containing 6-isopentenyladenosine. Dimethylallyl diphosphate + tRNA adenine <=> Diphosphate + tRNA containing 6-isopentenyladenosine (R01122, EC 2.5.1.75). Catalysed by tRNA dimethylallyltransferase: miaA (MARA_16400).
3-Methyl-2-oxobutanoic acid <=> L-Valine. L-Valine + Pyruvate <=> 3-Methyl-2-oxobutanoic acid + L-Alanine (R01215, EC 2.6.1.66). Catalysed by alanine-synthesizing transaminase: MARA_33350.
3-Methyl-2-oxobutanoic acid <=> [Dihydrolipoyllysine-residue (2-methylpropanoyl)transferase] S-(2-methylpropanoyl)dihydrolipoyllysine. 3-Methyl-2-oxobutanoic acid + Enzyme N6-(lipoyl)lysine <=> [Dihydrolipoyllysine-residue (2-methylpropanoyl)transferase] S-(2-methylpropanoyl)dihydrolipoyllysine + CO2 (R01701, EC 1.2.4.4). Catalysed by 2-oxoisovalerate dehydrogenase E1 component: MARA_16670.
2-Oxobutanoate <=> 2-(alpha-Hydroxypropyl)thiamine diphosphate. 2-Oxobutanoate + Thiamin diphosphate <=> 2-(alpha-Hydroxypropyl)thiamine diphosphate + CO2 (R10996, EC 1.2.4.4). Catalysed by 2-oxoisovalerate dehydrogenase E1 component: MARA_16670.
2-(alpha-Hydroxypropyl)thiamine diphosphate <=> Enzyme N6-(S-propyldihydrolipoyl)lysine. 2-(alpha-Hydroxypropyl)thiamine diphosphate + Enzyme N6-(lipoyl)lysine <=> Enzyme N6-(S-propyldihydrolipoyl)lysine + Thiamin diphosphate (R10997, EC 1.2.4.4). Catalysed by 2-oxoisovalerate dehydrogenase E1 component: MARA_16670.
(S)-3-Methyl-2-oxopentanoic acid <=> [Dihydrolipoyllysine-residue (2-methylpropanoyl)transferase] S-(2-methylbutanoyl)dihydrolipoyllysine. (S)-3-Methyl-2-oxopentanoic acid + Enzyme N6-(lipoyl)lysine <=> [Dihydrolipoyllysine-residue (2-methylpropanoyl)transferase] S-(2-methylbutanoyl)dihydrolipoyllysine + CO2 (R04225, EC 1.2.4.4). Catalysed by 2-oxoisovalerate dehydrogenase E1 component: MARA_16670.
alpha-D-Glucose <=> D-Fructose (R00878, EC 5.3.1.5). Catalysed by xylose isomerase: xylA (MARA_39220).
D-Fructose <=> D-Fructose 6-phosphate. ATP + D-Fructose <=> ADP + D-Fructose 6-phosphate (R00760, EC 2.7.1.4). Catalysed by fructokinase: MARA_51310.
D-Fructose 1-phosphate <=> Glycerone phosphate. D-Fructose 1-phosphate <=> Glycerone phosphate + D-Glyceraldehyde (R02568, EC 4.1.2.13). Catalysed by fructose-bisphosphate aldolase, class II: MARA_16930, fbaA, MARA_39820, MARA_41320.
D-Fructose 1-phosphate <=> D-Fructose 1,6-bisphosphate. ATP + D-Fructose 1-phosphate <=> ADP + D-Fructose 1,6-bisphosphate (R13203, EC 2.7.1.56). Catalysed by 1-phosphofructokinase: MARA_16900, MARA_37400.
D-Fructose <=> D-Fructose 1-phosphate. Protein N(pi)-phospho-L-histidine + D-Fructose <=> Protein histidine + D-Fructose 1-phosphate (R03232, EC 2.7.1.202). Catalysed by fructose PTS system EIIBC or EIIC component: MARA_37410.
alpha-D-Glucose <=> beta-D-Glucose (R01602, EC 5.1.3.3). Catalysed by aldose 1-epimerase: MARA_33140, galM.
beta-D-Glucose <=> beta-D-Glucose 6-phosphate. ATP + beta-D-Glucose <=> ADP + beta-D-Glucose 6-phosphate (R01600, EC 2.7.1.2). Catalysed by glucokinase: MARA_28250.
beta-D-Glucose <=> beta-D-Glucose 6-phosphate. Polyphosphate + beta-D-Glucose <=> Polyphosphate + beta-D-Glucose 6-phosphate (R02187, EC 2.7.1.63). Catalysed by polyphosphate glucokinase: MARA_16110.
alpha-D-Glucose <=> Dextrin. Dextrin + H2O <=> D-Glucose + Dextrin (R01791, EC 3.2.1.10). Catalysed by oligo-1,6-glucosidase: MARA_22140.
alpha-D-Glucose 6-phosphate <=> alpha-D-Glucose. Protein N(pi)-phospho-L-histidine + D-Glucose <=> Protein histidine + alpha-D-Glucose 6-phosphate (R02738, EC 2.7.1.199). Catalysed by sugar PTS system EIIA component: MARA_22230.
CTP <=> CMP. CTP + H2O <=> CMP + Diphosphate (R00515, EC 3.6.1.9, 3.6.1.-). Catalysed by nucleoside triphosphate diphosphatase: mazG; nucleoside triphosphate pyrophosphatase: MARA_24650.
CMP <=> Cytidine. CMP + H2O <=> Cytidine + Orthophosphate (R00511, EC 3.1.3.5). Catalysed by 5'-nucleotidase: MARA_18640.
Cytidine <=> Uridine. Cytidine + H2O <=> Uridine + Ammonia (R01878, EC 3.5.4.5). Catalysed by cytidine deaminase: cdd (MARA_25800).
Uracil <=> Cytosine. Cytosine + H2O <=> Uracil + Ammonia (R00974, EC 3.5.4.1). Catalysed by cytosine/creatinine deaminase: MARA_59240.
CDP <=> CMP. ATP + CMP <=> ADP + CDP (R00512, EC 2.7.4.25). Catalysed by CMP/dCMP kinase: cmk (MARA_11220).
dCTP <=> dUTP. dCTP + H2O <=> dUTP + Ammonia (R02325, EC 3.5.4.13). Catalysed by dCTP deaminase: dcd (MARA_33470).
dUDP <=> dUMP. ATP + dUMP <=> ADP + dUDP (R02098, EC 2.7.4.9). Catalysed by dTMP kinase: tmk.
D-Proline <=> 1-Pyrroline-2-carboxylate. D-Proline + Oxygen <=> 1-Pyrroline-2-carboxylate + Hydrogen peroxide (R02894, EC 1.4.3.3). Catalysed by D-amino-acid oxidase: MARA_15470.
Cadaverine <=> 5-Aminopentanal. Cadaverine + H2O + Oxygen <=> 5-Aminopentanal + Ammonia + Hydrogen peroxide (R06740, EC 1.4.3.21). Catalysed by primary-amine oxidase: MARA_06620, MARA_18240.
L-Serine <=> Dehydroalanine. L-Serine <=> Dehydroalanine + H2O (R00590, EC 4.3.1.17). Catalysed by L-serine dehydratase: sdaA.
L-Serine <=> L-Cysteine. L-Serine + Hydrogen sulfide <=> L-Cysteine + H2O (R00891, EC 4.2.1.22). Catalysed by cystathionine beta-synthase: MARA_53990.
L-Serine <=> 5,10-Methylenetetrahydromethanopterin. L-Serine + 5,6,7,8-Tetrahydromethanopterin <=> 5,10-Methylenetetrahydromethanopterin + Glycine + H2O (R09099, EC 2.1.2.1). Catalysed by glycine hydroxymethyltransferase: glyA.
Chitobiose <=> N-Acetyl-D-glucosamine. Chitobiose + H2O <=> 2 N-Acetyl-D-glucosamine (R00022, EC 3.2.1.52). Catalysed by beta-N-acetylhexosaminidase: MARA_35490.
Uroporphyrinogen I <=> Coproporphyrinogen I. Uroporphyrinogen I <=> Coproporphyrinogen I + 4 CO2 (R04972, EC 4.1.1.37). Catalysed by uroporphyrinogen decarboxylase: hemE_1, hemE_2.
Protoporphyrin <=> Magnesium protoporphyrin. ATP + Protoporphyrin + Magnesium cation + H2O <=> ADP + Orthophosphate + Magnesium protoporphyrin + 2 H+ (R03877, EC 6.6.1.1). Catalysed by magnesium chelatase subunit D: MARA_17640; magnesium chelatase subunit I: MARA_51810.
Heme <=> Heme O. Heme + H2O + trans,trans-Farnesyl diphosphate <=> Heme O + Diphosphate (R07411, EC 2.5.1.141). Catalysed by heme o synthase: ctaB (MARA_13550).
Heme O <=> Heme A. Heme O + H2O + 2 Acceptor <=> Heme A + 2 Reduced acceptor (R07412, EC 1.17.99.9). Catalysed by heme a synthase: MARA_13510.
Hydroxyproline <=> L-1-Pyrroline-3-hydroxy-5-carboxylate. Hydroxyproline + NAD+ <=> L-1-Pyrroline-3-hydroxy-5-carboxylate + NADH + H+ (R03291, EC 1.5.1.2). Catalysed by pyrroline-5-carboxylate reductase: proC.
Hydroxyproline <=> L-1-Pyrroline-3-hydroxy-5-carboxylate. Hydroxyproline + NADP+ <=> L-1-Pyrroline-3-hydroxy-5-carboxylate + NADPH + H+ (R03293, EC 1.5.1.2). Catalysed by pyrroline-5-carboxylate reductase: proC.
alpha-D-Ribose 1-phosphate <=> D-Ribose 5-phosphate (R01057, EC 5.4.2.2). Catalysed by phosphoglucomutase: pgm.
UMP <=> UTP. UTP + H2O <=> UMP + Diphosphate (R00662, EC 3.6.1.9, 3.6.1.-). Catalysed by nucleoside triphosphate diphosphatase: mazG; nucleoside triphosphate pyrophosphatase: MARA_24650.
UMP <=> Uridine. UMP + H2O <=> Uridine + Orthophosphate (R00963, EC 3.1.3.5). Catalysed by 5'-nucleotidase: MARA_18640.
UMP <=> Uracil. UMP + Diphosphate <=> Uracil + 5-Phospho-alpha-D-ribose 1-diphosphate (R00966, EC 2.4.2.9). Catalysed by uracil phosphoribosyltransferase: upp_1 (MARA_07200), upp_2 (MARA_25730); pyrimidine operon attenuation protein / uracil phosphoribosyltransferase: pyrR (MARA_14080).
Thiamin diphosphate <=> Thiamin monophosphate. Thiamin diphosphate + H2O <=> Thiamin monophosphate + Orthophosphate (R00615, EC 3.6.1.-). Catalysed by ribosome biogenesis GTPase / thiamine phosphate phosphatase: MARA_23800.
Thiamin diphosphate <=> Thiamin triphosphate. Thiamin diphosphate + ADP <=> Thiamin triphosphate + AMP (R11319, EC 2.7.4.3). Catalysed by adenylate kinase: adk.
Inositol 1-phosphate <=> myo-Inositol. Inositol 1-phosphate + H2O <=> myo-Inositol + Orthophosphate (R01185, EC 3.1.3.25). Catalysed by myo-inositol-1(or 4)-monophosphatase: impA, MARA_16100.
myo-Inositol <=> 2,4,6/3,5-Pentahydroxycyclohexanone. myo-Inositol + NAD+ <=> 2,4,6/3,5-Pentahydroxycyclohexanone + NADH + H+ (R01183, EC 1.1.1.18). Catalysed by myo-inositol 2-dehydrogenase / D-chiro-inositol 1-dehydrogenase: MARA_33700, MARA_53020, iolG (MARA_59460), MARA_59600.
2,4,6/3,5-Pentahydroxycyclohexanone <=> 3D-3,5/4-Trihydroxycyclohexane-1,2-dione. 2,4,6/3,5-Pentahydroxycyclohexanone <=> 3D-3,5/4-Trihydroxycyclohexane-1,2-dione + H2O (R02782, EC 4.2.1.44). Catalysed by inosose dehydratase: MARA_59470, MARA_59590.
3D-3,5/4-Trihydroxycyclohexane-1,2-dione <=> 5-Deoxy-D-glucuronate. 3D-3,5/4-Trihydroxycyclohexane-1,2-dione + H2O <=> 5-Deoxy-D-glucuronate (R08603, EC 3.7.1.22). Catalysed by 3D-(3,5/4)-trihydroxycyclohexane-1,2-dione acylhydrolase (decyclizing): MARA_59480.
5-Deoxy-D-glucuronate <=> 2-Deoxy-5-keto-D-gluconic acid (R08503, EC 5.3.1.30). Catalysed by 5-deoxy-glucuronate isomerase: MARA_59490.
1-Phosphatidyl-D-myo-inositol <=> Phosphatidyl-myo-inositol monomannoside. GDP-D-mannose + 1-Phosphatidyl-D-myo-inositol <=> GDP + Phosphatidyl-myo-inositol monomannoside (R12038, EC 2.4.1.345). Catalysed by phosphatidyl-myo-inositol alpha-mannosyltransferase: pimA (MARA_15080).
Phosphatidyl-myo-inositol monomannoside <=> Triacylated phosphatidyl-myo-inositol monomannoside. Acyl-CoA + Phosphatidyl-myo-inositol monomannoside <=> CoA + Triacylated phosphatidyl-myo-inositol monomannoside (R12039, EC 2.3.1.265). Catalysed by phosphatidylinositol dimannoside acyltransferase: MARA_15090.
Triacylated phosphatidyl-myo-inositol monomannoside <=> Triacylated phosphatidyl-myo-inositol dimannoside. GDP-D-mannose + Triacylated phosphatidyl-myo-inositol monomannoside <=> GDP + Triacylated phosphatidyl-myo-inositol dimannoside (R12041, EC 2.4.1.346). Catalysed by phosphatidyl-myo-inositol dimannoside synthase: pimB (MARA_05130).
Triacylated phosphatidyl-myo-inositol dimannoside <=> Triacylated phosphatidyl-myo-inositol trimannoside. GDP-D-mannose + Triacylated phosphatidyl-myo-inositol dimannoside <=> GDP + Triacylated phosphatidyl-myo-inositol trimannoside (R11994, EC 2.4.1.-). Catalysed by alpha-1,6-mannosyltransferase: MARA_09080.
Phosphatidyl-myo-inositol monomannoside <=> Phosphatidyl-myo-inositol dimannoside. GDP-D-mannose + Phosphatidyl-myo-inositol monomannoside <=> GDP + Phosphatidyl-myo-inositol dimannoside (R12040, EC 2.4.1.346). Catalysed by phosphatidyl-myo-inositol dimannoside synthase: pimB.
Phosphatidyl-myo-inositol dimannoside <=> Triacylated phosphatidyl-myo-inositol dimannoside. Acyl-CoA + Phosphatidyl-myo-inositol dimannoside <=> CoA + Triacylated phosphatidyl-myo-inositol dimannoside (R12042, EC 2.3.1.265). Catalysed by phosphatidylinositol dimannoside acyltransferase: MARA_15090.
Menaquinone <=> Menaquinol. Menaquinone + H+ + NADH <=> Menaquinol + NAD+ (R02964, EC 1.6.5.2). Catalysed by NAD(P)H dehydrogenase (quinone): MARA_05920; NAD(P)H dehydrogenase (quinone): MARA_25340.
2-Polyprenyl-6-methoxy-1,4-benzoquinone <=> 2-Polyprenyl-3-methyl-6-methoxy-1,4-benzoquinone. 2-Polyprenyl-6-methoxy-1,4-benzoquinone + S-Adenosyl-L-methionine <=> 2-Polyprenyl-3-methyl-6-methoxy-1,4-benzoquinone + S-Adenosyl-L-homocysteine (R08774). Catalysed by demethylmenaquinone methyltransferase / 2-methoxy-6-polyprenyl-1,4-benzoquinol methylase: menG.
Links Ubiquinol and Ubiquinone. 2 Ubiquinol + Oxygen + 4 H+ <=> 2 Ubiquinone + 2 H2O + 4 H+ (R11325, EC 7.1.1.7). Catalysed by cytochrome bd ubiquinol oxidase subunit I: MARA_12350; cytochrome bd ubiquinol oxidase subunit II: cydB (MARA_12360).
meso-2,6-Diaminoheptanedioate <=> UDP-N-acetylmuramoyl-L-alanyl-gamma-D-glutamyl-meso-2,6-diaminopimelate. ATP + UDP-N-acetylmuramoyl-L-alanyl-D-glutamate + meso-2,6-Diaminoheptanedioate <=> ADP + Orthophosphate + UDP-N-acetylmuramoyl-L-alanyl-gamma-D-glutamyl-meso-2,6-diaminopimelate (R02788, EC 6.3.2.13). Catalysed by UDP-N-acetylmuramoyl-L-alanyl-D-glutamate--2,6-diaminopimelate ligase: murE_1 (MARA_05350), murE_2 (MARA_39140).
UDP-N-acetylmuramoyl-L-alanyl-gamma-D-glutamyl-meso-2,6-diaminopimelate <=> UDP-N-acetylmuramoyl-L-alanyl-D-glutamyl-6-carboxy-L-lysyl-D-alanyl-D-alanine. ATP + UDP-N-acetylmuramoyl-L-alanyl-gamma-D-glutamyl-meso-2,6-diaminopimelate + D-Alanyl-D-alanine <=> ADP + Orthophosphate + UDP-N-acetylmuramoyl-L-alanyl-D-glutamyl-6-carboxy-L-lysyl-D-alanyl-D-alanine (R04617, EC 6.3.2.10). Catalysed by UDP-N-acetylmuramoyl-tripeptide--D-alanyl-D-alanine ligase: murF (MARA_05360).
UDP-N-acetylmuramoyl-L-alanyl-D-glutamyl-6-carboxy-L-lysyl-D-alanyl-D-alanine <=> Undecaprenyl-diphospho-N-acetylmuramoyl-L-alanyl-D-glutamyl-meso-2,6-diaminopimeloyl-D-alanyl-D-alanine. UDP-N-acetylmuramoyl-L-alanyl-D-glutamyl-6-carboxy-L-lysyl-D-alanyl-D-alanine + di-trans,poly-cis-Undecaprenyl phosphate <=> UMP + Undecaprenyl-diphospho-N-acetylmuramoyl-L-alanyl-D-glutamyl-meso-2,6-diaminopimeloyl-D-alanyl-D-alanine (R05630, EC 2.7.8.13). Catalysed by phospho-N-acetylmuramoyl-pentapeptide-transferase: mraY (MARA_05370).
Undecaprenyl-diphospho-N-acetylmuramoyl-L-alanyl-D-glutamyl-meso-2,6-diaminopimeloyl-D-alanyl-D-alanine <=> Undecaprenyl-diphospho-N-acetylmuramoyl-(N-acetylglucosamine)-L-alanyl-D-glutamyl-meso-2,6-diaminopimeloyl-D-alanyl-D-alanine. Undecaprenyl-diphospho-N-acetylmuramoyl-L-alanyl-D-glutamyl-meso-2,6-diaminopimeloyl-D-alanyl-D-alanine + UDP-N-acetyl-alpha-D-glucosamine <=> Undecaprenyl-diphospho-N-acetylmuramoyl-(N-acetylglucosamine)-L-alanyl-D-glutamyl-meso-2,6-diaminopimeloyl-D-alanyl-D-alanine + UDP (R05032, EC 2.4.1.227). Catalysed by UDP-N-acetylglucosamine--N-acetylmuramyl-(pentapeptide) pyrophosphoryl-undecaprenol N-acetylglucosamine transferase: murG (MARA_05390), MARA_53640.
UDP-glucose <=> D-Glucose 1-phosphate. UDP-glucose + H2O <=> UMP + D-Glucose 1-phosphate (R00287, EC 3.6.1.9). Catalysed by nucleoside triphosphate diphosphatase: mazG.
Sucrose <=> D-Glucose + D-Fructose. Sucrose + H2O <=> D-Fructose + D-Glucose (R00801, EC 3.2.1.10, 3.2.1.20). Catalysed by oligo-1,6-glucosidase: MARA_22140; alpha-glucosidase: MARA_59120.
alpha,alpha-Trehalose <=> D-Glucose. alpha,alpha-Trehalose + H2O <=> 2 D-Glucose (R00010, EC 3.2.1.28). Catalysed by alpha,alpha-trehalase: MARA_60250.
UDP-glucose <=> alpha,alpha'-Trehalose 6-phosphate. UDP-glucose + alpha-D-Glucose 6-phosphate <=> UDP + alpha,alpha'-Trehalose 6-phosphate (R02737, EC 2.4.1.15). Catalysed by trehalose 6-phosphate synthase: otsA (MARA_48880).
alpha,alpha'-Trehalose 6-phosphate <=> alpha,alpha-Trehalose. alpha,alpha'-Trehalose 6-phosphate + H2O <=> alpha,alpha-Trehalose + Orthophosphate (R02778, EC 3.1.3.12). Catalysed by trehalose 6-phosphate phosphatase: otsB (MARA_47370).
Cellobiose <=> D-Glucose. Cellobiose + H2O <=> 2 D-Glucose (R00306, EC 3.2.1.21). Catalysed by beta-glucosidase: MARA_21600.
Cellulose <=> Cellodextrin. Cellulose + H2O <=> Cellulose + Cellodextrin (R11307, EC 3.2.1.4). Catalysed by endoglucanase: celA1 (MARA_40830).
Cellodextrin <=> Cellobiose. Cellodextrin + (n-2) H2O <=> (n-2) D-Glucose + Cellobiose (R02887, EC 3.2.1.21). Catalysed by beta-glucosidase: MARA_21600.
Cellodextrin <=> Cellobiose (R11308, EC 3.2.1.4). Catalysed by endoglucanase: celA1.
beta-D-Glucoside <=> D-Glucose. beta-D-Glucoside + H2O <=> D-Glucose + ROH (R03527, EC 3.2.1.21). Catalysed by beta-glucosidase: MARA_21600.
D-Glucuronolactone <=> D-Glucarate. D-Glucuronolactone + NAD+ + 2 H2O <=> D-Glucarate + NADH + H+ (R02957, EC 1.2.1.3). Catalysed by aldehyde dehydrogenase (NAD+): MARA_18150, MARA_24950, MARA_29110, MARA_35660, MARA_37320, MARA_49310, MARA_58330.
D-Glucarate <=> 5-Dehydro-4-deoxy-D-glucarate. D-Glucarate <=> 5-Dehydro-4-deoxy-D-glucarate + H2O (R02752, EC 4.2.1.40). Catalysed by glucarate dehydratase: MARA_46690, MARA_46790.
5-Dehydro-4-deoxy-D-glucarate <=> 2,5-Dioxopentanoate. 5-Dehydro-4-deoxy-D-glucarate <=> 2,5-Dioxopentanoate + H2O + CO2 (R02279, EC 4.2.1.41). Catalysed by 5-dehydro-4-deoxyglucarate dehydratase: MARA_46680.
D-Glucarate <=> 2-Dehydro-3-deoxy-D-glucarate. D-Glucarate <=> 2-Dehydro-3-deoxy-D-glucarate + H2O (R08056, EC 4.2.1.40). Catalysed by glucarate dehydratase: MARA_46690, MARA_46790.
L-Xylulose <=> L-Xylulose 1-phosphate. ATP + L-Xylulose <=> ADP + L-Xylulose 1-phosphate (R01902, EC 2.7.1.5). Catalysed by rhamnulokinase: rhaB (MARA_09630).
L-Arabinose <=> L-Ribulose (R01761, EC 5.3.1.4). Catalysed by L-arabinose isomerase: araA (MARA_21860).
O-Succinyl-L-homoserine <=> 2-Oxobutanoate. O-Succinyl-L-homoserine + H2O <=> 2-Oxobutanoate + Succinate + Ammonia (R00999, EC 2.5.1.48). Catalysed by cystathionine gamma-synthase: MARA_54040.
O-Succinyl-L-homoserine <=> L-Homocysteine. O-Succinyl-L-homoserine + Hydrogen sulfide <=> L-Homocysteine + Succinate (R01288, EC 2.5.1.48, 2.5.1.-). Catalysed by cystathionine gamma-synthase: MARA_54040; O-succinylhomoserine sulfhydrylase: metZ (MARA_32680).
Indole-3-acetaldehyde <=> Indole-3-acetate. Indole-3-acetaldehyde + NAD+ + H2O <=> Indole-3-acetate + NADH + H+ (R02678, EC 1.2.1.3). Catalysed by aldehyde dehydrogenase (NAD+): MARA_18150, MARA_24950, MARA_29110, MARA_35660, MARA_37320, MARA_49310, MARA_58330.
(Indol-3-yl)acetamide <=> Indole-3-acetate. (Indol-3-yl)acetamide + H2O <=> Indole-3-acetate + Ammonia (R03096, EC 3.5.1.4). Catalysed by amidase: amiE, MARA_08570, MARA_18290, MARA_38700, MARA_40290, MARA_40320, MARA_41170, MARA_60570.

This pathway is Metabolic pathways - Mycolicibacterium arabiense.
KEGG pathway marz01100
